# Biosynthesis of secondary metabolites - Mycobacterium paragordonae (part 3 of 3)
KEGG pathway mpag01110
Organism: Mycobacterium paragordonae (Prokaryotes > Bacteria > Actinomycetota > Mycobacterium)
Projected from a reference pathway through KEGG orthologs, so not all of it need apply to this organism.

Further reactions:
- sn-Glycerol 3-phosphate <=> Glycerone phosphate. sn-Glycerol 3-phosphate + NADP+ <=> Glycerone phosphate + NADPH + H+ (R00844, EC 1.1.1.94). Catalysed by glycerol-3-phosphate dehydrogenase (NAD(P)+): C0J29_04980, C0J29_10105, C0J29_31145.
- sn-Glycerol 3-phosphate <=> Glycerone phosphate. sn-Glycerol 3-phosphate + FAD <=> Glycerone phosphate + FADH2 (R00848, EC 1.1.5.3). Catalysed by glycerol-3-phosphate dehydrogenase: C0J29_06870, C0J29_18660.
- sn-Glycerol 3-phosphate <=> 1-Acyl-sn-glycerol 3-phosphate. sn-Glycerol 3-phosphate + Acyl-CoA <=> 1-Acyl-sn-glycerol 3-phosphate + CoA (R00851, EC 2.3.1.15). Catalysed by glycerol-3-phosphate O-acyltransferase: C0J29_13435, C0J29_21180, C0J29_30800.
- D-Ribulose 5-phosphate <=> D-Xylulose 5-phosphate (R01529, EC 5.1.3.1). Catalysed by ribulose-phosphate 3-epimerase: rpe (C0J29_12620), rpe (C0J29_19570).
- 2-Polyprenyl-6-methoxy-1,4-benzoquinone <=> 2-Polyprenyl-3-methyl-6-methoxy-1,4-benzoquinone. 2-Polyprenyl-6-methoxy-1,4-benzoquinone + S-Adenosyl-L-methionine <=> 2-Polyprenyl-3-methyl-6-methoxy-1,4-benzoquinone + S-Adenosyl-L-homocysteine (R08774). Catalysed by demethylmenaquinone methyltransferase / 2-methoxy-6-polyprenyl-1,4-benzoquinol methylase: C0J29_04915.
- D-Fructose 6-phosphate <=> D-Fructose 1,6-bisphosphate. ATP + D-Fructose 6-phosphate <=> ADP + D-Fructose 1,6-bisphosphate (R00756, EC 2.7.1.11). Catalysed by 6-phosphofructokinase 2: C0J29_19200; ATP-dependent phosphofructokinase / diphosphate-dependent phosphofructokinase: C0J29_09955.
- D-Fructose 1,6-bisphosphate <=> Glycerone phosphate + D-Glyceraldehyde 3-phosphate (R01068, EC 4.1.2.13). Catalysed by fructose-bisphosphate aldolase, class I: C0J29_00650, C0J29_19555; fructose-bisphosphate aldolase, class II: fbaA (C0J29_03755).
- D-Glyceraldehyde 3-phosphate <=> Glycerone phosphate (R01015, EC 5.3.1.1). Catalysed by triosephosphate isomerase (TIM): C0J29_12745.
- D-Glyceraldehyde 3-phosphate <=> 3-Phospho-D-glyceroyl phosphate. D-Glyceraldehyde 3-phosphate + Orthophosphate + NAD+ <=> 3-Phospho-D-glyceroyl phosphate + NADH + H+ (R01061, EC 1.2.1.12). Catalysed by glyceraldehyde 3-phosphate dehydrogenase (phosphorylating): gap (C0J29_12735).
- D-Glyceraldehyde 3-phosphate + D-Fructose 6-phosphate <=> D-Erythrose 4-phosphate + D-Xylulose 5-phosphate. D-Fructose 6-phosphate + D-Glyceraldehyde 3-phosphate <=> D-Erythrose 4-phosphate + D-Xylulose 5-phosphate (R01067, EC 2.2.1.1). Catalysed by transketolase: C0J29_12805, tkt (C0J29_19575).
- D-Glyceraldehyde 3-phosphate + Sedoheptulose 7-phosphate <=> D-Xylulose 5-phosphate + D-Ribose 5-phosphate. Sedoheptulose 7-phosphate + D-Glyceraldehyde 3-phosphate <=> D-Ribose 5-phosphate + D-Xylulose 5-phosphate (R01641, EC 2.2.1.1). Catalysed by transketolase: C0J29_12805, tkt.
- D-Ribose 5-phosphate <=> 5-Phospho-alpha-D-ribose 1-diphosphate. ATP + D-Ribose 5-phosphate <=> AMP + 5-Phospho-alpha-D-ribose 1-diphosphate (R01049, EC 2.7.6.1). Catalysed by ribose-phosphate pyrophosphokinase: C0J29_12330, C0J29_24605.
- D-Ribose 5-phosphate <=> D-Ribulose 5-phosphate (R01056, EC 5.3.1.6). Catalysed by ribose 5-phosphate isomerase B: C0J29_21105.
- D-Glyceraldehyde 3-phosphate + Sedoheptulose 7-phosphate <=> D-Erythrose 4-phosphate + D-Fructose 6-phosphate. Sedoheptulose 7-phosphate + D-Glyceraldehyde 3-phosphate <=> D-Erythrose 4-phosphate + D-Fructose 6-phosphate (R08575, EC 2.2.1.2). Catalysed by transaldolase: tal (C0J29_12800).
- D-Fructose 6-phosphate <=> D-Fructose 1,6-bisphosphate. D-Fructose 1,6-bisphosphate + H2O <=> D-Fructose 6-phosphate + Orthophosphate (R00762, EC 3.1.3.11). Catalysed by fructose-1,6-bisphosphatase I / sedoheptulose-1,7-bisphosphatase: C0J29_19465; fructose-1,6-bisphosphatase II: glpX (C0J29_24055).
- D-Fructose 6-phosphate <=> D-Fructose 1,6-bisphosphate. Diphosphate + D-Fructose 6-phosphate <=> Orthophosphate + D-Fructose 1,6-bisphosphate (R00764, EC 2.7.1.90). Catalysed by ATP-dependent phosphofructokinase / diphosphate-dependent phosphofructokinase: C0J29_09955.
- 2-Oxoadipate <=> Glutaryl-CoA. 2-Oxoadipate + CoA + NAD+ <=> Glutaryl-CoA + CO2 + NADH + H+ (R01933, EC 1.2.1.-). Catalysed by dihydrolipoyl dehydrogenase: lpdA.
- Glutaryl-CoA <=> Crotonoyl-CoA. Glutaryl-CoA + Electron-transferring flavoprotein <=> Crotonoyl-CoA + Reduced electron-transferring flavoprotein + CO2 (R02488, EC 1.3.8.6). Catalysed by glutaryl-CoA dehydrogenase: C0J29_03865.
- Indole <=> L-Tryptophan. L-Serine + Indole <=> L-Tryptophan + H2O (R00674, EC 4.2.1.20). Catalysed by tryptophan synthase alpha chain: C0J29_13670; tryptophan synthase beta chain: trpB.
- L-Arginine <=> L-Citrulline. L-Arginine + H2O <=> L-Citrulline + Ammonia (R00552, EC 3.5.3.6). Catalysed by arginine deiminase: arcA (C0J29_24845).
- Agmatine <=> Putrescine. Agmatine + H2O <=> Putrescine + Urea (R01157, EC 3.5.3.11). Catalysed by agmatinase: C0J29_15680.
- Propanoyl-CoA <=> (S)-Methylmalonyl-CoA. ATP + Propanoyl-CoA + HCO3- <=> ADP + Orthophosphate + (S)-Methylmalonyl-CoA (R01859, EC 6.4.1.3). Catalysed by acetyl-CoA/propionyl-CoA/long-chain acyl-CoA carboxylase, biotin carboxylase, biotin carboxyl carrier protein: C0J29_06970; acetyl-CoA/propionyl-CoA carboxylase carboxyl transferase subunit: C0J29_18650; propionyl-CoA/long-chain acyl-CoA carboxylase carboxyl transferase subunit: C0J29_07000; acyl-CoA carboxylase epsilon subunit: C0J29_06995.
- Prephenate <=> 3-(4-Hydroxyphenyl)pyruvate. Prephenate + NAD+ <=> 3-(4-Hydroxyphenyl)pyruvate + CO2 + NADH + H+ (R01728, EC 1.3.1.12). Catalysed by prephenate dehydrogenase: C0J29_29265.
- Isocitrate <=> Oxalosuccinate. Isocitrate + NADP+ <=> Oxalosuccinate + NADPH + H+ (R01899, EC 1.1.1.42). Catalysed by isocitrate dehydrogenase: C0J29_01155.
- Oxalosuccinate <=> 2-Oxoglutarate. Oxalosuccinate <=> 2-Oxoglutarate + CO2 (R00268, EC 1.1.1.42). Catalysed by isocitrate dehydrogenase: C0J29_01155.
- (S)-Malate <=> Oxaloacetate. (S)-Malate + Quinone <=> Oxaloacetate + Hydroquinone (R00361, EC 1.1.5.4). Catalysed by malate dehydrogenase (quinone): mqo (C0J29_10860).
- (S)-Malate <=> Fumarate. (S)-Malate <=> Fumarate + H2O (R01082, EC 4.2.1.2). Catalysed by fumarate hydratase, class II: aspA (C0J29_24060).
- D-Glucose 1-phosphate <=> alpha-D-Glucose 6-phosphate (R00959, EC 5.4.2.2). Catalysed by phosphoglucomutase: C0J29_09100.
- alpha-D-Glucose 6-phosphate <=> beta-D-Glucose 6-phosphate (R02739, EC 5.3.1.9). Catalysed by glucose-6-phosphate isomerase: C0J29_25120.
- beta-D-Glucose 6-phosphate <=> D-Glucono-1,5-lactone 6-phosphate. beta-D-Glucose 6-phosphate + NADP+ <=> D-Glucono-1,5-lactone 6-phosphate + NADPH + H+ (R02736, EC 1.1.1.363, 1.1.1.49). Catalysed by glucose-6-phosphate 1-dehydrogenase: C0J29_12795, zwf (C0J29_16790).
- D-Glucono-1,5-lactone 6-phosphate <=> 6-Phospho-D-gluconate. D-Glucono-1,5-lactone 6-phosphate + H2O <=> 6-Phospho-D-gluconate (R02035, EC 3.1.1.31). Catalysed by 6-phosphogluconolactonase: pgl (C0J29_12785).
- 6-Phospho-D-gluconate <=> D-Ribulose 5-phosphate. 6-Phospho-D-gluconate + NADP+ <=> D-Ribulose 5-phosphate + CO2 + NADPH + H+ (R01528, EC 1.1.1.44). Catalysed by 6-phosphogluconate dehydrogenase: C0J29_15645, gnd (C0J29_23875).
- 6-Phospho-D-gluconate <=> D-Ribulose 5-phosphate. 6-Phospho-D-gluconate + NAD+ <=> D-Ribulose 5-phosphate + CO2 + NADH + H+ (R10221, EC 1.1.1.343). Catalysed by 6-phosphogluconate dehydrogenase: C0J29_15645, gnd.
- beta-D-Glucose 6-phosphate <=> D-Glucono-1,5-lactone 6-phosphate. beta-D-Glucose 6-phosphate + NAD+ <=> D-Glucono-1,5-lactone 6-phosphate + NADH + H+ (R10907, EC 1.1.1.363). Catalysed by glucose-6-phosphate 1-dehydrogenase: C0J29_12795, zwf.
- alpha-D-Glucose 6-phosphate <=> beta-D-Fructose 6-phosphate (R02740, EC 5.3.1.9). Catalysed by glucose-6-phosphate isomerase: C0J29_25120.
- alpha-D-Glucose 6-phosphate <=> D-Fructose 6-phosphate (R13199, EC 5.3.1.9). Catalysed by glucose-6-phosphate isomerase: C0J29_25120.
- D-Glucose 1-phosphate <=> D-Glucose 6-phosphate (R08639, EC 5.4.2.2). Catalysed by phosphoglucomutase: C0J29_09100.
- D-Glucose 6-phosphate <=> D-Glucose. ATP + D-Glucose <=> ADP + D-Glucose 6-phosphate (R00299, EC 2.7.1.2). Catalysed by glucokinase: C0J29_05405.
- D-Gluconic acid <=> 6-Phospho-D-gluconate. ATP + D-Gluconic acid <=> ADP + 6-Phospho-D-gluconate (R01737, EC 2.7.1.12). Catalysed by gluconokinase: C0J29_17255.
- D-Glucose 6-phosphate <=> D-Fructose 6-phosphate (R00771, EC 5.3.1.9). Catalysed by glucose-6-phosphate isomerase: C0J29_25120.
- D-Glucose 6-phosphate <=> 1D-myo-Inositol 3-phosphate (R07324, EC 5.5.1.4). Catalysed by myo-inositol-1-phosphate synthase: C0J29_00375.
- 1D-myo-Inositol 3-phosphate <=> myo-Inositol. 1D-myo-Inositol 3-phosphate + H2O <=> myo-Inositol + Orthophosphate (R01187, EC 3.1.3.25). Catalysed by myo-inositol-1(or 4)-monophosphatase: C0J29_11525, C0J29_13620.
- Starch <=> D-Glucose 1-phosphate. Starch + Orthophosphate <=> Amylose + D-Glucose 1-phosphate (R02111, EC 2.4.1.1). Catalysed by glycogen phosphorylase: C0J29_09265, C0J29_22340, C0J29_30915; 4-alpha-glucanotransferase: malQ (C0J29_00850), malQ (C0J29_15350).
- Starch <=> Maltose + Dextrin. Starch <=> Dextrin + Maltose (R02112, EC 3.2.1.1, 3.2.1.133). Catalysed by cyclomaltodextrinase / maltogenic alpha-amylase / neopullulanase: C0J29_15890; maltose alpha-D-glucosyltransferase / alpha-amylase: treS (C0J29_01825).
- Maltodextrin <=> Maltose. Maltodextrin + H2O <=> Maltose (R11262, EC 3.2.1.1, 3.2.1.133). Catalysed by cyclomaltodextrinase / maltogenic alpha-amylase / neopullulanase: C0J29_15890; maltose alpha-D-glucosyltransferase / alpha-amylase: treS.
- alpha,alpha-Trehalose <=> D-Glucose. alpha,alpha-Trehalose + H2O <=> 2 D-Glucose (R00010, EC 3.2.1.28). Catalysed by alpha,alpha-trehalase: otsB (C0J29_19190); alpha,alpha-trehalase: C0J29_20740.
- L-Homoserine <=> O-Succinyl-L-homoserine. Succinyl-CoA + L-Homoserine <=> CoA + O-Succinyl-L-homoserine (R01777, EC 2.3.1.46). Catalysed by homoserine O-acetyltransferase/O-succinyltransferase: C0J29_06615.
- O-Succinyl-L-homoserine <=> Succinate + L-Cystathionine. O-Succinyl-L-homoserine + L-Cysteine <=> L-Cystathionine + Succinate (R03260, EC 2.5.1.48). Catalysed by cystathionine gamma-synthase: C0J29_24180.
- Succinate <=> Succinyl-CoA. ATP + Succinate + CoA <=> ADP + Orthophosphate + Succinyl-CoA (R00405, EC 6.2.1.5). Catalysed by succinyl-CoA synthetase alpha subunit: C0J29_25085; succinyl-CoA synthetase beta subunit: C0J29_25090.
- Succinate <=> Fumarate. Quinone + Succinate <=> Hydroquinone + Fumarate (R02164, EC 1.3.5.1). Catalysed by succinate dehydrogenase flavoprotein subunit: C0J29_02880, C0J29_06760; succinate dehydrogenase iron-sulfur subunit: C0J29_02875, C0J29_06755; succinate dehydrogenase cytochrome b subunit: sdhC (C0J29_06770); succinate dehydrogenase membrane anchor subunit: C0J29_06765.
- L-Threonine <=> 2-Oxobutanoate. L-Threonine <=> 2-Oxobutanoate + Ammonia (R00996, EC 4.3.1.19). Catalysed by threonine dehydratase: C0J29_13445, C0J29_32435.
- gamma-Carotene <=> Chlorobactene. gamma-Carotene + 2 Acceptor <=> Chlorobactene + 2 Reduced acceptor (R07541, EC 1.3.99.39). Catalysed by carotenoid phi-ring synthase / carotenoid chi-ring synthase: C0J29_09730.
- beta-Citronellol <=> (R)-(+)-Citronellal. beta-Citronellol + NAD+ <=> (R)-(+)-Citronellal + NADH + H+ (R10125, EC 1.1.1.-). Catalysed by citronellol/citronellal dehydrogenase: C0J29_30925; citronellol/citronellal dehydrogenase: C0J29_07470, C0J29_26005.
- Penicillin <=> Penicilloic acid. Penicillin + H2O <=> Penicilloic acid (R06363, EC 3.5.2.6). Catalysed by beta-lactamase class A: C0J29_09130, C0J29_11700, C0J29_17415.
- Fe-coproporphyrin III <=> Coproporphyrin III. Fe-coproporphyrin III + 2 H+ <=> Coproporphyrin III + Fe2+ (R11329, EC 4.99.1.9). Catalysed by protoporphyrin/coproporphyrin ferrochelatase: C0J29_13000.
- Aminofructose 6-phosphate <=> Iminoerythrose 4-phosphate. Aminofructose 6-phosphate + D-Ribose 5-phosphate <=> Iminoerythrose 4-phosphate + Sedoheptulose 7-phosphate (R06590, EC 2.2.1.1). Catalysed by transketolase: C0J29_12805, tkt.
- AMP <=> ADP. ATP + AMP <=> 2 ADP (R00127, EC 2.7.4.3). Catalysed by adenylate kinase: C0J29_05890.
- IMP <=> 1-(5'-Phosphoribosyl)-5-formamido-4-imidazolecarboxamide. IMP + H2O <=> 1-(5'-Phosphoribosyl)-5-formamido-4-imidazolecarboxamide (R01127, EC 3.5.4.10). Catalysed by phosphoribosylaminoimidazolecarboxamide formyltransferase / IMP cyclohydrolase: purH (C0J29_25040).
- IMP <=> Xanthosine 5'-phosphate. IMP + NAD+ + H2O <=> Xanthosine 5'-phosphate + NADH + H+ (R01130, EC 1.1.1.205). Catalysed by IMP dehydrogenase: C0J29_06335, C0J29_06340.
- Xanthosine 5'-phosphate <=> Xanthine. Xanthosine 5'-phosphate + Diphosphate <=> Xanthine + 5-Phospho-alpha-D-ribose 1-diphosphate (R02142, EC 2.4.2.8). Catalysed by hypoxanthine phosphoribosyltransferase: hpt (C0J29_28140).
- Xanthosine <=> Xanthine. Xanthosine + H2O <=> Xanthine + D-Ribose (R02143, EC 3.2.2.1). Catalysed by purine nucleosidase: C0J29_06430.
- Xanthosine <=> Xanthine. Xanthosine + Orthophosphate <=> Xanthine + alpha-D-Ribose 1-phosphate (R02297, EC 2.4.2.1). Catalysed by purine-nucleoside phosphorylase: C0J29_06835.
- L-Asparagine <=> L-Aspartate. L-Asparagine + H2O <=> L-Aspartate + Ammonia (R00485, EC 3.5.1.1). Catalysed by L-asparaginase: C0J29_13330.
- Sulfate <=> Adenylyl sulfate. ATP + Sulfate <=> Diphosphate + Adenylyl sulfate (R00529, EC 2.7.7.4). Catalysed by bifunctional enzyme CysN/CysC: cysC (C0J29_22725), cysC (C0J29_23370); sulfate adenylyltransferase subunit 2: C0J29_22730, C0J29_23365.
- L-Asparagine <=> L-Aspartate. ATP + L-Aspartate + L-Glutamine + H2O <=> AMP + Diphosphate + L-Asparagine + L-Glutamate (R00578, EC 6.3.5.4). Catalysed by asparagine synthase (glutamine-hydrolysing): asnB (C0J29_18240), asnB (C0J29_20010).
- Ethanol <=> Acetaldehyde. Ethanol + NADP+ <=> Acetaldehyde + NADPH + H+ (R00746, EC 1.1.1.2). Catalysed by alcohol dehydrogenase (NADP+): C0J29_09555.
- Ethanol <=> Acetaldehyde. Ethanol + NAD+ <=> Acetaldehyde + NADH + H+ (R00754, EC 1.1.1.1). Catalysed by alcohol dehydrogenase: C0J29_17950; S-(hydroxymethyl)glutathione dehydrogenase / alcohol dehydrogenase: C0J29_26985; acetaldehyde dehydrogenase / alcohol dehydrogenase: C0J29_03330; alcohol dehydrogenase, propanol-preferring: C0J29_13370, C0J29_15760.
- 5-Phosphoribosylamine <=> 5-Phospho-alpha-D-ribose 1-diphosphate. 5-Phosphoribosylamine + Diphosphate + L-Glutamate <=> L-Glutamine + 5-Phospho-alpha-D-ribose 1-diphosphate + H2O (R01072, EC 2.4.2.14). Catalysed by amidophosphoribosyltransferase: C0J29_26685.
- L-Leucine <=> 4-Methyl-2-oxopentanoate. L-Leucine + 2-Oxoglutarate <=> 4-Methyl-2-oxopentanoate + L-Glutamate (R01090, EC 2.6.1.42). Catalysed by branched-chain amino acid aminotransferase: C0J29_18290.
- Butanoyl-CoA <=> Crotonoyl-CoA. Butanoyl-CoA + FAD <=> FADH2 + Crotonoyl-CoA (R01175, EC 1.3.3.6, 1.3.8.7). Catalysed by acyl-CoA oxidase: C0J29_20260; acyl-CoA dehydrogenase: C0J29_00225, C0J29_00940, C0J29_01115, C0J29_01880, C0J29_02105, C0J29_02735, C0J29_08245, C0J29_08315, C0J29_18570, C0J29_19325, C0J29_24985, C0J29_26015, C0J29_26070, C0J29_29320, C0J29_30905, C0J29_31125.
- alpha-D-Glucose <=> beta-D-Glucose (R01602, EC 5.1.3.3). Catalysed by aldose 1-epimerase: C0J29_03630.
- beta-D-Glucose <=> beta-D-Glucose 6-phosphate. ATP + beta-D-Glucose <=> ADP + beta-D-Glucose 6-phosphate (R01600, EC 2.7.1.2). Catalysed by glucokinase: C0J29_05405.
- beta-D-Glucose <=> beta-D-Glucose 6-phosphate. Polyphosphate + beta-D-Glucose <=> Polyphosphate + beta-D-Glucose 6-phosphate (R02187, EC 2.7.1.63). Catalysed by polyphosphate glucokinase: C0J29_11520.
- Apo-[acyl-carrier protein] <=> Acyl-carrier protein. CoA + Apo-[acyl-carrier protein] <=> Adenosine 3',5'-bisphosphate + Acyl-carrier protein (R01625, EC 2.7.8.7). Catalysed by holo-[acyl-carrier protein] synthase: C0J29_21595.
- alpha-D-Glucose <=> alpha-D-Glucose 6-phosphate. ATP + alpha-D-Glucose <=> ADP + alpha-D-Glucose 6-phosphate (R01786, EC 2.7.1.2). Catalysed by glucokinase: C0J29_05405.
- (S)-3-Hydroxybutanoyl-CoA <=> Acetoacetyl-CoA. (S)-3-Hydroxybutanoyl-CoA + NAD+ <=> Acetoacetyl-CoA + NADH + H+ (R01975, EC 1.1.1.35). Catalysed by 3-hydroxyacyl-CoA dehydrogenase / enoyl-CoA hydratase / 3-hydroxybutyryl-CoA epimerase: C0J29_25705.
- alpha-D-Glucose <=> alpha-D-Glucose 6-phosphate. Polyphosphate + alpha-D-Glucose <=> Polyphosphate + alpha-D-Glucose 6-phosphate (R02189, EC 2.7.1.63). Catalysed by polyphosphate glucokinase: C0J29_11520.
- N-Acetylornithine <=> N-Acetyl-L-glutamate 5-semialdehyde. N-Acetylornithine + 2-Oxoglutarate <=> N-Acetyl-L-glutamate 5-semialdehyde + L-Glutamate (R02283, EC 2.6.1.11). Catalysed by acetylornithine/N-succinyldiaminopimelate aminotransferase: C0J29_14070.
- Prunasin <=> Mandelonitrile. Prunasin + H2O <=> Mandelonitrile + D-Glucose (R02558, EC 3.2.1.21). Catalysed by beta-glucosidase: C0J29_02370.
- Long-chain alcohol <=> Wax ester. Long-chain acyl-CoA + Long-chain alcohol <=> CoA + Wax ester (R13459, EC 2.3.1.75). Catalysed by wax synthase / diacylglycerol O-acyltransferase: C0J29_00825, C0J29_02620, C0J29_06265, C0J29_06485, C0J29_07330, C0J29_07870, C0J29_07975, C0J29_08380, C0J29_10525, C0J29_12690, C0J29_14685, C0J29_14845, C0J29_15150, C0J29_15280, C0J29_18450, C0J29_18915, C0J29_21190, C0J29_26815, C0J29_27140, C0J29_29045, C0J29_29090, C0J29_30780.
- (R,R)-Butane-2,3-diol <=> (R)-Acetoin. (R,R)-Butane-2,3-diol + NAD+ <=> (R)-Acetoin + NADH + H+ (R02946, EC 1.1.1.4). Catalysed by (R,R)-butanediol dehydrogenase / meso-butanediol dehydrogenase / diacetyl reductase: C0J29_00485.
- Prunasin <=> Amygdalin. Prunasin + D-Glucose <=> Amygdalin + H2O (R02985, EC 3.2.1.21). Catalysed by beta-glucosidase: C0J29_02370.
- (S)-3-Hydroxybutanoyl-CoA <=> Crotonoyl-CoA. (S)-3-Hydroxybutanoyl-CoA <=> Crotonoyl-CoA + H2O (R03026, EC 4.2.1.150, 4.2.1.17). Catalysed by enoyl-CoA hydratase: C0J29_00630, C0J29_00895, C0J29_01200, C0J29_02625, C0J29_02660, C0J29_04310, C0J29_05265, C0J29_05475, C0J29_05485, C0J29_07960, C0J29_09620, C0J29_10970, C0J29_11610, C0J29_12920, C0J29_15100, C0J29_15215, C0J29_15235, C0J29_16385, C0J29_22145, C0J29_23595, C0J29_24220, C0J29_24225, C0J29_25005, C0J29_25410, C0J29_26020, C0J29_26150, C0J29_26345, C0J29_27235, C0J29_27445, C0J29_27630, C0J29_29420; short-chain-enoyl-CoA hydratase: C0J29_27135; 3-hydroxyacyl-CoA dehydrogenase / enoyl-CoA hydratase / 3-hydroxybutyryl-CoA epimerase: C0J29_25705.
- (S)-2-Methylbutanoyl-CoA <=> 2-Methylbut-2-enoyl-CoA. (S)-2-Methylbutanoyl-CoA + Acceptor <=> 2-Methylbut-2-enoyl-CoA + Reduced acceptor (R03172, EC 1.3.8.5, 1.3.8.7). Catalysed by acyl-CoA dehydrogenase: C0J29_00225, C0J29_00940, C0J29_01115, C0J29_01880, C0J29_02105, C0J29_02735, C0J29_08245, C0J29_08315, C0J29_18570, C0J29_19325, C0J29_24985, C0J29_26015, C0J29_26070, C0J29_29320, C0J29_30905, C0J29_31125; short-chain 2-methylacyl-CoA dehydrogenase: C0J29_21330.
- (S,S)-Butane-2,3-diol <=> (S)-Acetoin. (S,S)-Butane-2,3-diol + NAD+ <=> (S)-Acetoin + NADH + H+ (R03707, EC 1.1.1.76). Catalysed by meso-butanediol dehydrogenase / (S,S)-butanediol dehydrogenase / diacetyl reductase: C0J29_00600.
- 5-Phosphoribosylamine <=> 5'-Phosphoribosylglycinamide. ATP + 5-Phosphoribosylamine + Glycine <=> ADP + Orthophosphate + 5'-Phosphoribosylglycinamide (R04144, EC 6.3.4.13). Catalysed by phosphoribosylamine---glycine ligase: C0J29_26920.
- 5'-Phosphoribosylglycinamide <=> 5'-Phosphoribosyl-N-formylglycinamide. 10-Formyltetrahydrofolate + 5'-Phosphoribosylglycinamide <=> Tetrahydrofolate + 5'-Phosphoribosyl-N-formylglycinamide (R04325, EC 2.1.2.2). Catalysed by phosphoribosylglycinamide formyltransferase 1: C0J29_25045.
- 5'-Phosphoribosyl-N-formylglycinamide <=> 2-(Formamido)-N1-(5'-phosphoribosyl)acetamidine. ATP + 5'-Phosphoribosyl-N-formylglycinamide + L-Glutamine + H2O <=> ADP + Orthophosphate + 2-(Formamido)-N1-(5'-phosphoribosyl)acetamidine + L-Glutamate (R04463, EC 6.3.5.3). Catalysed by phosphoribosylformylglycinamidine synthase subunit PurS: C0J29_26825; phosphoribosylformylglycinamidine synthase subunit PurQ / glutaminase: C0J29_26820; phosphoribosylformylglycinamidine synthase subunit PurL: C0J29_26720.
- 2-(Formamido)-N1-(5'-phosphoribosyl)acetamidine <=> Aminoimidazole ribotide. ATP + 2-(Formamido)-N1-(5'-phosphoribosyl)acetamidine <=> ADP + Orthophosphate + Aminoimidazole ribotide (R04208, EC 6.3.3.1). Catalysed by phosphoribosylformylglycinamidine cyclo-ligase: C0J29_26680.
- Aminoimidazole ribotide <=> 5-Carboxyamino-1-(5-phospho-D-ribosyl)imidazole. ATP + Aminoimidazole ribotide + HCO3- <=> ADP + Orthophosphate + 5-Carboxyamino-1-(5-phospho-D-ribosyl)imidazole (R07404, EC 6.3.4.18). Catalysed by 5-(carboxyamino)imidazole ribonucleotide synthase: C0J29_07025.
- 5-Carboxyamino-1-(5-phospho-D-ribosyl)imidazole <=> 1-(5-Phospho-D-ribosyl)-5-amino-4-imidazolecarboxylate (R07405, EC 5.4.99.18). Catalysed by 5-(carboxyamino)imidazole ribonucleotide mutase: purE (C0J29_07030).
- 1-(5-Phospho-D-ribosyl)-5-amino-4-imidazolecarboxylate <=> 1-(5'-Phosphoribosyl)-5-amino-4-(N-succinocarboxamide)-imidazole. ATP + 1-(5-Phospho-D-ribosyl)-5-amino-4-imidazolecarboxylate + L-Aspartate <=> ADP + Orthophosphate + 1-(5'-Phosphoribosyl)-5-amino-4-(N-succinocarboxamide)-imidazole (R04591, EC 6.3.2.6). Catalysed by phosphoribosylaminoimidazole-succinocarboxamide synthase: C0J29_26865.
- 1-(5'-Phosphoribosyl)-5-amino-4-(N-succinocarboxamide)-imidazole <=> 1-(5'-Phosphoribosyl)-5-amino-4-imidazolecarboxamide. 1-(5'-Phosphoribosyl)-5-amino-4-(N-succinocarboxamide)-imidazole <=> Fumarate + 1-(5'-Phosphoribosyl)-5-amino-4-imidazolecarboxamide (R04559, EC 4.3.2.2). Catalysed by adenylosuccinate lyase: C0J29_26885.
- 1-(5'-Phosphoribosyl)-5-amino-4-imidazolecarboxamide <=> 1-(5'-Phosphoribosyl)-5-formamido-4-imidazolecarboxamide. 10-Formyltetrahydrofolate + 1-(5'-Phosphoribosyl)-5-amino-4-imidazolecarboxamide <=> Tetrahydrofolate + 1-(5'-Phosphoribosyl)-5-formamido-4-imidazolecarboxamide (R04560, EC 2.1.2.3). Catalysed by phosphoribosylaminoimidazolecarboxamide formyltransferase / IMP cyclohydrolase: purH.
- 5'-Phosphoribosylglycinamide <=> 5'-Phosphoribosyl-N-formylglycinamide. Formate + ATP + 5'-Phosphoribosylglycinamide <=> ADP + Orthophosphate + 5'-Phosphoribosyl-N-formylglycinamide (R06974, EC 6.3.1.21). Catalysed by phosphoribosylglycinamide formyltransferase 2: C0J29_03800.
- (2S,3S)-3-Hydroxy-2-methylbutanoyl-CoA <=> 2-Methylacetoacetyl-CoA. (2S,3S)-3-Hydroxy-2-methylbutanoyl-CoA + NAD+ <=> 2-Methylacetoacetyl-CoA + NADH + H+ (R04203, EC 1.1.1.35). Catalysed by 3-hydroxyacyl-CoA dehydrogenase / enoyl-CoA hydratase / 3-hydroxybutyryl-CoA epimerase: C0J29_25705.
- (2S,3S)-3-Hydroxy-2-methylbutanoyl-CoA <=> 2-Methylbut-2-enoyl-CoA. (2S,3S)-3-Hydroxy-2-methylbutanoyl-CoA <=> 2-Methylbut-2-enoyl-CoA + H2O (R04204, EC 4.2.1.17). Catalysed by enoyl-CoA hydratase: C0J29_00630, C0J29_00895, C0J29_01200, C0J29_02625, C0J29_02660, C0J29_04310, C0J29_05265, C0J29_05475, C0J29_05485, C0J29_07960, C0J29_09620, C0J29_10970, C0J29_11610, C0J29_12920, C0J29_15100, C0J29_15215, C0J29_15235, C0J29_16385, C0J29_22145, C0J29_23595, C0J29_24220, C0J29_24225, C0J29_25005, C0J29_25410, C0J29_26020, C0J29_26150, C0J29_26345, C0J29_27235, C0J29_27445, C0J29_27630, C0J29_29420; 3-hydroxyacyl-CoA dehydrogenase / enoyl-CoA hydratase / 3-hydroxybutyryl-CoA epimerase: C0J29_25705.
- 2-Octaprenyl-6-methoxy-1,4-benzoquinone <=> 2-Octaprenyl-3-methyl-6-methoxy-1,4-benzoquinone. 2-Octaprenyl-6-methoxy-1,4-benzoquinone + S-Adenosyl-L-methionine <=> 2-Octaprenyl-3-methyl-6-methoxy-1,4-benzoquinone + S-Adenosyl-L-homocysteine (R04990). Catalysed by demethylmenaquinone methyltransferase / 2-methoxy-6-polyprenyl-1,4-benzoquinol methylase: C0J29_04915.
- 1,7-Dimethylxanthine <=> 5-Acetylamino-6-formylamino-3-methyluracil (R07940, EC 2.3.1.5). Catalysed by arylamine N-acetyltransferase: C0J29_27735.
- dTDP-6-deoxy-beta-L-talose <=> dTDP-L-rhamnose (R10279, EC 5.1.3.25). Catalysed by dTDP-L-rhamnose 4-epimerase: C0J29_04760.
- meso-2,3-Butanediol <=> (S)-Acetoin. meso-2,3-Butanediol + NAD+ <=> (S)-Acetoin + NADH + H+ (R10504, EC 1.1.1.-). Catalysed by (R,R)-butanediol dehydrogenase / meso-butanediol dehydrogenase / diacetyl reductase: C0J29_00485.
- meso-2,3-Butanediol <=> (R)-Acetoin. meso-2,3-Butanediol + NAD+ <=> (R)-Acetoin + NADH + H+ (R10505, EC 1.1.1.-). Catalysed by meso-butanediol dehydrogenase / (S,S)-butanediol dehydrogenase / diacetyl reductase: C0J29_00600.
- Very-long-chain acyl-CoA <=> Very-long-chain alpha-carboxyacyl-CoA. ATP + Very-long-chain acyl-CoA + HCO3- <=> ADP + Orthophosphate + Very-long-chain alpha-carboxyacyl-CoA (R13256, EC 6.4.1.-). Catalysed by acetyl-CoA/propionyl-CoA/long-chain acyl-CoA carboxylase, biotin carboxylase, biotin carboxyl carrier protein: C0J29_06970; long-chain acyl-CoA carboxylase carboxyl transferase subunit: C0J29_29610; propionyl-CoA/long-chain acyl-CoA carboxylase carboxyl transferase subunit: C0J29_07000; acyl-CoA carboxylase epsilon subunit: C0J29_06995.
- Bilirubin <=> Biliverdin. Bilirubin + Oxidised coenzyme F420-(gamma-Glu)n <=> Biliverdin + Reduced coenzyme F420-(gamma-Glu)n (R12481, EC 1.3.98.-). Catalysed by F420H(2)-dependent biliverdin reductase: C0J29_17440.
- Links Long-chain (3R)-3-hydroxyacyl-[acyl-carrier protein] and Long-chain trans-2-enoyl-[acyl-carrier protein]. Long-chain (3R)-3-hydroxyacyl-[acyl-carrier protein] <=> Long-chain trans-2-enoyl-[acyl-carrier protein] + H2O (R13260, EC 4.2.1.-). Catalysed by meromycolic acid (3R)-3-hydroxyacyl-[acyl-carrier protein] dehydratase HadA: C0J29_05300; meromycolic acid (3R)-3-hydroxyacyl-[acyl-carrier protein] dehydratase HadB: C0J29_05305.
- Links Very-long-chain (3R)-3-hydroxyacyl-[acyl-carrier protein] and Very-long-chain 3-oxoacyl-[acyl-carrier protein]. Very-long-chain (3R)-3-hydroxyacyl-[acyl-carrier protein] + NADP+ <=> Very-long-chain 3-oxoacyl-[acyl-carrier protein] + NADPH + H+ (R13263, EC 1.1.1.-). Catalysed by meromycolic acid 3-oxoacyl-[acyl-carrier protein] reductase: C0J29_12990.
- Links Very-long-chain (3R)-3-hydroxyacyl-[acyl-carrier protein] and Very-long-chain trans-2-enoyl-[acyl-carrier protein]. Very-long-chain (3R)-3-hydroxyacyl-[acyl-carrier protein] <=> Very-long-chain trans-2-enoyl-[acyl-carrier protein] + H2O (R13264, EC 4.2.1.-). Catalysed by meromycolic acid (3R)-3-hydroxyacyl-[acyl-carrier protein] dehydratase HadA: C0J29_05300; meromycolic acid (3R)-3-hydroxyacyl-[acyl-carrier protein] dehydratase HadB: C0J29_05305.
- Links Very-long-chain acyl-[acyl-carrier protein] and Very-long-chain trans-2-enoyl-[acyl-carrier protein]. Very-long-chain acyl-[acyl-carrier protein] + NAD+ <=> Very-long-chain trans-2-enoyl-[acyl-carrier protein] + NADH + H+ (R13265, EC 1.3.1.118). Catalysed by meromycolic acid enoyl-[acyl-carrier protein] reductase: C0J29_12995.
- Meromycolic acid <=> Meromycoloyl-[acp Pks13]. ATP + Meromycolic acid + Acyl-carrier protein <=> AMP + Diphosphate + Meromycoloyl-[acp Pks13] (R13274, EC 6.2.1.-). Catalysed by fatty acyl-AMP ligase FadD32: C0J29_29620.
- Trehalose mycolic-beta-ketoester <=> Trehalose monomycolate. Trehalose monomycolate + NADP+ <=> Trehalose mycolic-beta-ketoester + NADPH + H+ (R13276). Catalysed by mycolic acid reductase: C0J29_21375.
- Trehalose monomycolate <=> Trehalose dimycolate + alpha,alpha-Trehalose. 2 Trehalose monomycolate <=> alpha,alpha-Trehalose + Trehalose dimycolate (R13277, EC 2.3.1.122). Catalysed by diacylglycerol O-acyltransferase / trehalose O-mycolyltransferase / mycolyltransferase Ag85: C0J29_01840, C0J29_16010, C0J29_20410, C0J29_29635.
- Trehalose dimycolate <=> Mycolic acid. Trehalose dimycolate + H2O <=> Mycolic acid + Trehalose monomycolate (R13279). Catalysed by trehalose dimycolate hydrolase: C0J29_06840; trehalose dimycolate hydrolase: C0J29_06060.
- UDP-glucose <=> D-Glucose 1-phosphate. UTP + D-Glucose 1-phosphate <=> Diphosphate + UDP-glucose (R00289, EC 2.7.7.9). Catalysed by UTP--glucose-1-phosphate uridylyltransferase: C0J29_24930.
- UDP-glucose <=> Amylose. UDP-glucose + Amylose <=> UDP + Amylose (R00292, EC 2.4.1.11). Catalysed by glycogen synthase: C0J29_09785.
- D-Fructose <=> D-Fructose 6-phosphate. ATP + D-Fructose <=> ADP + D-Fructose 6-phosphate (R00760, EC 2.7.1.4). Catalysed by fructokinase: C0J29_25210.
- Sucrose <=> D-Fructose. Sucrose + H2O <=> D-Fructose + D-Glucose (R00801, EC 3.2.1.20). Catalysed by alpha-glucosidase: C0J29_21145.
- UDP-glucose <=> alpha,alpha'-Trehalose 6-phosphate. UDP-glucose + alpha-D-Glucose 6-phosphate <=> UDP + alpha,alpha'-Trehalose 6-phosphate (R02737, EC 2.4.1.15). Catalysed by trehalose 6-phosphate synthase: C0J29_27245.
- alpha,alpha'-Trehalose 6-phosphate <=> alpha,alpha-Trehalose. alpha,alpha'-Trehalose 6-phosphate + H2O <=> alpha,alpha-Trehalose + Orthophosphate (R02778, EC 3.1.3.12). Catalysed by trehalose 6-phosphate phosphatase: otsB (C0J29_06480).
- Prephytoene diphosphate <=> all-trans-Phytoene + Diphosphate (R07270, EC 2.5.1.32). Catalysed by 15-cis-phytoene synthase: C0J29_09750.
- Enzyme N6-(dihydrolipoyl)lysine + NAD+ <=> Enzyme N6-(lipoyl)lysine + NADH + H+ (R07618, EC 1.8.1.4). Catalysed by dihydrolipoyl dehydrogenase: lpdA.
- Long-chain acyl-[acyl-carrier protein] + NAD+ <=> Long-chain trans-2-enoyl-[acyl-carrier protein] + NADH + H+ (R13261, EC 1.3.1.118). Catalysed by meromycolic acid enoyl-[acyl-carrier protein] reductase: C0J29_12995.

Other genes on the map:
- C0J29_23815: pyruvate, phosphate dikinase [K01006; EC 2.7.9.1]
- C0J29_04745: ketoacyl-ACP synthase III [K11608; EC 2.3.1.301]
- C0J29_29615: polyketide synthase [K12437]

Modules complete in this genome:
- Valine/isoleucine biosynthesis, pyruvate => valine / 2-oxobutanoate => isoleucine (M00019)
- Cysteine biosynthesis, serine => cysteine (M00021)
- C10-C20 isoprenoid biosynthesis, bacteria (M00364)
- C10-C20 isoprenoid biosynthesis, archaea (M00365)
- Histidine biosynthesis, PRPP => histidine (M00026)
- Glyoxylate cycle (M00012)
- Pantothenate biosynthesis, valine/L-aspartate => pantothenate (M00119)
- Threonine biosynthesis, aspartate => homoserine => threonine (M00018)
- C5 isoprenoid biosynthesis, non-mevalonate pathway (M00096)
- Lycopene biosynthesis, geranylgeranyl-PP => lycopene (M00097)
- Leucine biosynthesis, 2-oxoisovalerate => 2-oxoisocaproate (M00432)
- Siroheme biosynthesis, glutamyl-tRNA => siroheme (M00846)
- dTDP-L-Rha biosynthesis, Glc-1P => dTDP-L-Rha (M00793)
- Ergothioneine biosynthesis, bacteria, histidine => ergothioneine (M01062)
- Ornithine-ammonia cycle (M00978)

Related pathways:
- Glycolysis / Gluconeogenesis; Citrate cycle (TCA cycle); Pentose phosphate pathway; Ascorbate and aldarate metabolism; Steroid biosynthesis; Ubiquinone and other terpenoid-quinone biosynthesis; Arginine biosynthesis; Purine metabolism; Alanine, aspartate and glutamate metabolism; Glycine, serine and threonine metabolism; Monobactam biosynthesis; Cysteine and methionine metabolism; Valine, leucine and isoleucine degradation; Valine, leucine and isoleucine biosynthesis; Lysine biosynthesis; Carbapenem biosynthesis; Histidine metabolism; Tryptophan metabolism; Phenylalanine, tyrosine and tryptophan biosynthesis; Novobiocin biosynthesis; Cyanoamino acid metabolism; Starch and sucrose metabolism; Streptomycin biosynthesis; Polyketide sugar unit biosynthesis; Acarbose and validamycin biosynthesis; Glycerophospholipid metabolism; alpha-Linolenic acid metabolism; Glyoxylate and dicarboxylate metabolism; Butanoate metabolism; Riboflavin metabolism; Pantothenate and CoA biosynthesis; Porphyrin metabolism; Terpenoid backbone biosynthesis; Carotenoid biosynthesis; Biosynthesis of various plant secondary metabolites; Biosynthesis of siderophore group nonribosomal peptides; Biosynthesis of enediyne antibiotics
